Degradation of aromatic compounds - Xanthomonas campestris pv. campestris ATCC 33913
KEGG pathway xcc01220
Organism: Xanthomonas campestris pv. campestris ATCC 33913 (Prokaryotes > Bacteria > other Gammaproteobacteria > Xanthomonas)
Derived from the reference map by orthology, which does not show that the pathway is active here.
Class: Pathway map

Microorganisms are known to be capable of degrading diverse chemical substances including man-made chemicals in the environment that are mostly aromatic compounds. This diagram illustrates combination patterns of reaction modules for biodegradation of aromatic compounds, consisting of three main types of ring dihydroxylation modules, followed by meta- or ortho-cleavage modules, together with an optional preprocessing module for converting methyl group to carboxyl group on the aromatic ring.

Reactions
2-Hydroxy-2,4-pentadienoate => 4-Hydroxy-2-oxopentanoate. 2-Hydroxy-2,4-pentadienoate + H2O <=> 4-Hydroxy-2-oxopentanoate (R02601, EC 4.2.1.80). Catalysed by 2-keto-4-pentenoate hydratase: mhpD (XCC0145).
trans-Cinnamate => cis-3-(3-Carboxyethenyl)-3,5-cyclohexadiene-1,2-diol. trans-Cinnamate + Oxygen + NADH + H+ <=> cis-3-(3-Carboxyethenyl)-3,5-cyclohexadiene-1,2-diol + NAD+ (R06783, EC 1.14.12.19). Catalysed by 3-phenylpropionate/trans-cinnamate dioxygenase ferredoxin component: bedB (XCC2771).
p-Tolualdehyde => Toluate. p-Tolualdehyde + NADP+ + H2O <=> Toluate + NADPH + H+ (R05289, EC 1.2.1.28). Catalysed by benzaldehyde dehydrogenase (NAD): xylC (XCC0354).
2-Methylbenzaldehyde => o-Toluate. 2-Methylbenzaldehyde + NADP+ + H2O <=> o-Toluate + NADPH + H+ (R05663, EC 1.2.1.28). Catalysed by benzaldehyde dehydrogenase (NAD): xylC.
3-Methylbenzaldehyde => m-Methylbenzoate. 3-Methylbenzaldehyde + NADP+ + H2O <=> m-Methylbenzoate + NADPH + H+ (R05664, EC 1.2.1.28). Catalysed by benzaldehyde dehydrogenase (NAD): xylC.
2-Oxo-2,3-dihydrofuran-5-acetate => 3-Oxoadipate. 2-Oxo-2,3-dihydrofuran-5-acetate + H2O <=> 3-Oxoadipate (R02991, EC 3.1.1.24). Catalysed by 3-oxoadipate enol-lactonase: catD (XCC0370).
Benzaldehyde => Benzoate. Benzaldehyde + NAD+ + H2O <=> Benzoate + NADH + H+ (R01419, EC 1.2.1.28). Catalysed by benzaldehyde dehydrogenase (NAD): xylC.
3,4-Dihydroxybenzoate => 3-Carboxy-cis,cis-muconate. 3,4-Dihydroxybenzoate + Oxygen <=> 3-Carboxy-cis,cis-muconate (R01631, EC 1.13.11.3). Catalysed by protocatechuate 3,4-dioxygenase, alpha subunit: pcaG (XCC0368); protocatechuate 3,4-dioxygenase, beta subunit: pcaH (XCC0367).
3-Carboxy-cis,cis-muconate => 2-Carboxy-2,5-dihydro-5-oxofuran-2-acetate. 2-Carboxy-2,5-dihydro-5-oxofuran-2-acetate <=> 3-Carboxy-cis,cis-muconate (R03307, EC 5.5.1.2). Catalysed by 3-carboxy-cis,cis-muconate cycloisomerase: pcaB (XCC0369).
2-Carboxy-2,5-dihydro-5-oxofuran-2-acetate => 2-Oxo-2,3-dihydrofuran-5-acetate. 2-Carboxy-2,5-dihydro-5-oxofuran-2-acetate <=> 2-Oxo-2,3-dihydrofuran-5-acetate + CO2 (R03470, EC 4.1.1.44). Catalysed by 4-carboxymuconolactone decarboxylase: pcaC (XCC0371).
4-Hydroxybenzoate => 3,4-Dihydroxybenzoate. 4-Hydroxybenzoate + Oxygen + NADPH + H+ <=> 3,4-Dihydroxybenzoate + NADP+ + H2O (R01298, EC 1.14.13.2). Catalysed by p-hydroxybenzoate 3-monooxygenase: pobA (XCC0356).
3-Hydroxybenzaldehyde => 3-Hydroxybenzoate. 3-Hydroxybenzaldehyde + NAD+ + H2O <=> 3-Hydroxybenzoate + NADH + H+ (R07667, EC 1.2.1.28). Catalysed by benzaldehyde dehydrogenase (NAD): xylC.
epsilon-Caprolactone => 6-Hydroxyhexanoic acid. epsilon-Caprolactone + H2O <=> 6-Hydroxyhexanoic acid (R03751, EC 3.1.1.17). Catalysed by gluconolactonase: GNL (XCC3591), gnl (XCC4113).
Phenylpropanoate => cis-3-(Carboxy-ethyl)-3,5-cyclo-hexadiene-1,2-diol. Phenylpropanoate + Oxygen + NADH + H+ <=> cis-3-(Carboxy-ethyl)-3,5-cyclo-hexadiene-1,2-diol + NAD+ (R06782, EC 1.14.12.19). Catalysed by 3-phenylpropionate/trans-cinnamate dioxygenase ferredoxin component: bedB.
1-Hydroxymethylnaphthalene => 1-Naphthaldehyde. 1-Hydroxymethylnaphthalene + NAD+ <=> 1-Naphthaldehyde + NADH + H+ (R06917, EC 1.1.1.1). Catalysed by S-(hydroxymethyl)glutathione dehydrogenase / alcohol dehydrogenase: XCC3389, adhC (XCC3475).
(2-Naphthyl)methanol => 2-Naphthaldehyde. (2-Naphthyl)methanol + NAD+ <=> 2-Naphthaldehyde + NADH + H+ (R06927, EC 1.1.1.1). Catalysed by S-(hydroxymethyl)glutathione dehydrogenase / alcohol dehydrogenase: XCC3389, adhC.
